Arnold2014_fum2_Cold_Loopless_Cyclic (HAHerrmann/FluxSamplingCol0Fum2): gluconeogenesis
Organism: Arabidopsis thaliana
3 reactions and 11 genes.

1. Mal dehydrogenase, EC 1.1.1.37
   NAD+ + Malate → Oxaloacetate + NADH  (cytosol)
   Genes: c-NAD-MDH2 or c-NAD-MDH3 or PMDH1 or PMDH2 Closed in the default model.

2. PEP carboxylase, EC 4.1.1.49
   ATP + Oxaloacetate → ADP + CO2, carbon dioxide + Phosphoenolpyruvate  (cytosol)
   Genes: PCK2 or PCK1 Closed in the default model.

3. PEP carboxylase, EC 4.1.1.31
   Orthophosphate + Oxaloacetate ⇌ Phosphoenolpyruvate + Bicarbonate  (cytosol)
   Genes: 4*(PPC1 or PPC2 or PPC3 or PPC4)